Pathway: Glycerophospholipid metabolism - Streptococcus pneumoniae SPN994039 (serotype 3)
KEGG pathway spno00564
Organism: Streptococcus pneumoniae SPN994039 (serotype 3) (Prokaryotes > Bacteria > Bacilli > Streptococcus)
Genes are placed on KEGG's reference pathway by orthology. The organism may not use every step.
Class: Metabolism > Lipid metabolism

[Reactions]
* Phosphatidate => CDP-diacylglycerol. CTP + Phosphatidate <=> Diphosphate + CDP-diacylglycerol (R01799, EC 2.7.7.41). Catalysed by phosphatidate cytidylyltransferase: SPN994039_02770.
* sn-Glycero-3-phosphocholine => sn-Glycerol 3-phosphate + Choline. sn-Glycero-3-phosphocholine + H2O <=> Choline + sn-Glycerol 3-phosphate (R01030, EC 3.1.4.46). Catalysed by glycerophosphoryl diester phosphodiesterase: SPN994039_08850.
* sn-Glycerol 3-phosphate <=> Glycerone phosphate. sn-Glycerol 3-phosphate + NAD+ <=> Glycerone phosphate + NADH + H+ (R00842, EC 1.1.1.94). Catalysed by glycerol-3-phosphate dehydrogenase (NAD(P)+): gpsA (SPN994039_18390).
* 1-Acyl-sn-glycerol 3-phosphate => Phosphatidate. Phosphatidate + CoA <=> 1-Acyl-sn-glycerol 3-phosphate + Acyl-CoA (R02241, EC 2.3.1.51). Catalysed by 1-acyl-sn-glycerol-3-phosphate acyltransferase: SPN994039_14140.
* sn-Glycerol 3-phosphate <=> Glycerone phosphate. sn-Glycerol 3-phosphate + NADP+ <=> Glycerone phosphate + NADPH + H+ (R00844, EC 1.1.1.94). Catalysed by glycerol-3-phosphate dehydrogenase (NAD(P)+): gpsA.
* sn-Glycerol 3-phosphate <=> Glycerone phosphate. sn-Glycerol 3-phosphate + Oxygen <=> Glycerone phosphate + Hydrogen peroxide (R00846, EC 1.1.3.21). Catalysed by alpha-glycerophosphate oxidase: glpO (SPN994039_19210).
* sn-Glycerol 3-phosphate => 1-Acyl-sn-glycerol 3-phosphate. Acyl phosphate + sn-Glycerol 3-phosphate <=> 1-Acyl-sn-glycerol 3-phosphate + Orthophosphate (R12241, EC 2.3.1.275). Catalysed by acyl phosphate:glycerol-3-phosphate acyltransferase: SPN994039_07540.
* sn-Glycero-3-phosphoethanolamine => Ethanolamine + sn-Glycerol 3-phosphate. sn-Glycero-3-phosphoethanolamine + H2O <=> Ethanolamine + sn-Glycerol 3-phosphate (R01470, EC 3.1.4.46). Catalysed by glycerophosphoryl diester phosphodiesterase: SPN994039_08850.
* CDP-diacylglycerol => Phosphatidylglycerophosphate. CDP-diacylglycerol + sn-Glycerol 3-phosphate <=> CMP + Phosphatidylglycerophosphate (R01801, EC 2.7.8.5). Catalysed by CDP-diacylglycerol---glycerol-3-phosphate 3-phosphatidyltransferase: pgsA (SPN994039_19570).
* Phosphatidylglycerol => Cardiolipin. 2 Phosphatidylglycerol <=> Cardiolipin + Glycerol (R07390, EC 2.7.8.-). Catalysed by cardiolipin synthase A/B: SPN994039_02190.
